Glycerophospholipid metabolism in Homo sapiens
Subsystem of blankName (saracardoso/Metabolic_Models), a genome-scale metabolic model of Homo sapiens. It holds 94 reactions and 109 genes.

1. MAR00448, EC 2.7.1.30
   ATP + glycerol -> ADP + H+ + sn-glycerol-3-phosphate  (mitochondria)
   Genes: GK5 or GK2 or GK or GK3
   Evidence: PMID 6316940 Closed in the default model.

2. MAR00579, EC 2.3.1.15
   sn-glycerol-3-phosphate + acyl-CoA pool -> CoA + 1-acylglycerol-3P pool  (mitochondria)
   Genes: GPAM or GPAT3 or GPAT4 or GPAT2
   Evidence: PMID 12573444, 17170135, 17389595

3. MAR00580, EC 2.3.1.51
   1-acylglycerol-3P pool + acyl-CoA pool -> CoA + phosphatidate-CL pool  (mitochondria)
   Genes: ABHD5 or AGPAT4 or MBOAT2 or AGPAT5 or AGPAT3 or AGPAT2 or MBOAT1 or LCLAT1 or AGPAT1
   Evidence: PMID 16620771

4. MAR00581, EC 2.7.7.41
   CTP + H+ + phosphatidate-CL pool -> CDP-diacylglycerol-CL pool + PPi  (mitochondria)
   Genes: CDS2 or CDS1
   Evidence: PMID 1330695, 9115637

5. MAR00582, EC 2.7.8.5
   CDP-diacylglycerol-CL pool + sn-glycerol-3-phosphate -> CMP + H+ + PGP-CL pool  (mitochondria)
   Genes: PGS1
   Evidence: PMID 10799718, 12531542, 566612

6. MAR00584, EC 3.1.3.27
   H2O + PGP-CL pool -> PG-CL pool + Pi  (mitochondria)
   Evidence: PMID 10799718, 12531542, 566612

7. MAR00586, EC 2.7.8.-
   CDP-diacylglycerol-CL pool + PG-CL pool -> CL pool + CMP + H+  (mitochondria)
   Genes: CRLS1
   Evidence: PMID 10799718, 12531542, 1550861, 566612, 7833797

8. MAR00481, EC 1.1.1.8
   DHAP + H+ + NADH -> NAD+ + sn-glycerol-3-phosphate  (peroxisome)
   Genes: GPD1L or GPD1
   Evidence: PMID 17045662, 7772607 Closed in the default model.

9. MAR00589, EC 2.3.1.51
   1-acylglycerol-3P pool + acyl-CoA pool -> CoA + phosphatidate-LD-PC pool  (cytosol)
   Genes: ABHD5 or AGPAT4 or MBOAT2 or AGPAT5 or AGPAT3 or AGPAT2 or MBOAT1 or LCLAT1 or AGPAT1
   Evidence: PMID 16620771 Closed in the default model.

10. MAR00597, EC 3.1.3.4
   H2O + phosphatidate-LD-PC pool -> 1,2-diacylglycerol-LD-PC pool + Pi  (cytosol)
   Genes: PLPP1 or LPIN2 or PLPPR2 or PLPPR4 or PLPPR3 or LPIN3 or LPIN1 or PLPP2 or PLPP5 or PLPP3 or PLPP4
   Evidence: PMID 8403799, 9370313 Closed in the default model.

11. MAR00625, EC 2.7.8.2
   1,2-diacylglycerol-LD-PC pool + CDP-choline -> CMP + H+ + PC-LD pool  (cytosol)
   Genes: CHPT1 or CEPT1
   Evidence: PMID 3029085, 6295501 Closed in the default model.

12. MAR00623, EC 2.7.8.29
   PC-LD pool + serine -> choline + PS-LD pool  (cytosol)
   Genes: PTDSS1
   Evidence: PMID 10718344, 10600531

13. MAR00636, EC 2.7.1.32
   ATP + choline -> ADP + H+ + phosphocholine  (cytosol)
   Genes: CHKB or CHKA
   Evidence: PMID 11964179, 1618328, 199433, 9370318

14. MAR00638, EC 2.7.7.15
   CTP + H+ + phosphocholine -> CDP-choline + PPi  (cytosol)
   Genes: PCYT1B or PCYT1A
   Evidence: PMID 10480912, 2557076, 8385107, 9593753

15. MAR00468, EC 2.7.8.2
   1,2-diacylglycerol-bile-PC pool + CDP-choline -> bile-PC pool + CMP + H+  (cytosol)
   Genes: CHPT1 or CEPT1
   Evidence: PMID 3029085, 6295501 Closed in the default model.

16. MAR08424, EC 3.1.3.75
   H2O + phosphocholine -> choline + Pi  (cytosol)
   Genes: PHOSPHO1 Closed in the default model.

17. MAR00640, EC 2.3.1.6
   acetyl-CoA + choline -> acetylcholine + CoA  (cytosol)
   Genes: CHAT Closed in the default model.

18. MAR00641, EC 3.1.1.7, 3.1.1.8
   acetylcholine + H2O -> acetate + choline + H+  (cytosol)
   Genes: ACHE or BCHE Closed in the default model.

19. MAR00627, EC 4.1.1.65
   H+ + PS-LD pool -> CO2 + PE-LD pool  (cytosol)
   Genes: PISD

20. MAR00622, EC 2.7.8.29
   PE-LD pool + serine -> ethanolamine + PS-LD pool  (cytosol)
   Genes: PTDSS2
   Evidence: PMID 15052332

21. MAR00647, EC 4.3.1.7
   ethanolamine -> acetaldehyde + H+ + NH3  (cytosol) Closed in the default model.

22. MAR00648, EC 2.7.1.82
   ATP + ethanolamine -> ADP + ethanolamine-phosphate + H+  (cytosol)
   Genes: CHKB or CHKA or ETNK1 or ETNK2
   Evidence: PMID 216713, 9370318 Closed in the default model.

23. MAR00649, EC 3.1.3.75
   ethanolamine-phosphate + H2O -> ethanolamine + Pi  (cytosol)
   Genes: PHOSPHO1
   Evidence: PMID 14983068 Closed in the default model.

24. MAR00651, EC 2.7.7.14
   CTP + ethanolamine-phosphate + H+ -> CDP-ethanolamine + PPi  (cytosol)
   Genes: PCYT2
   Evidence: PMID 8385107

25. MAR00614, EC 2.7.8.1
   1,2-diacylglycerol-LD-PE pool + CDP-ethanolamine -> CMP + H+ + PE-LD pool  (cytosol)
   Genes: CEPT1 or SELENOI
   Evidence: PMID 17132865

26. MAR00642, EC 3.1.4.4
   H2O + PE-LD pool -> ethanolamine + H+ + phosphatidate-LD-PE pool  (cytosol)
   Genes: PLD1 or PLD3 or PLD2 or PLD4
   Evidence: PMID 1869526 Closed in the default model.

27. MAR00598, EC 3.1.3.4
   H2O + phosphatidate-LD-PE pool -> 1,2-diacylglycerol-LD-PE pool + Pi  (cytosol)
   Genes: PLPP1 or LPIN2 or PLPPR2 or PLPPR4 or PLPPR3 or LPIN3 or LPIN1 or PLPP2 or PLPP5 or PLPP3 or PLPP4
   Evidence: PMID 8403799, 9370313

28. MAR00643, EC 3.1.1.4
   H2O + PE-LD pool -> 1-acyl-PE pool + H+ + fatty acid pool  (cytosol)
   Genes: PLA2G10 or PLA2G3 or PLA2G4C or PLA2G4A or PLA2G2D or PLA2G12A or PLA2G5 or PLA2G12B or PLA2G2F or PLA2G4D or PLB1 or PLA2G4F or JMJD7-PLA2G4B or PLA2G1B or PLAAT3 or PLA2G6 or PLA2G2C or PLA2G4E or PLA2G2A or PLA2G2E or PLA2G4B Closed in the default model.

29. MAR00644, EC 2.3.1.23
   1-acyl-PE pool + acyl-CoA pool -> CoA + PE-LD pool  (cytosol)
   Genes: LPCAT2 or LPCAT3 or LPCAT1 or LPCAT4 Closed in the default model.

30. MAR00653, EC 2.1.1.17
   PE-LD pool + SAM -> H+ + PE-NME-LD pool + SAH  (cytosol)
   Genes: PEMT Closed in the default model.

31. MAR00654, EC 2.1.1.17
   PE-NME-LD pool + SAM -> H+ + PPE-NME2-LD pool + SAH  (cytosol)
   Genes: PEMT
   Evidence: PMID 12431977 Closed in the default model.

32. MAR00657, EC 2.1.1.17
   PPE-NME2-LD pool + SAM -> H+ + PC-LD pool + SAH  (cytosol)
   Genes: PEMT
   Evidence: PMID 12431977 Closed in the default model.

33. MAR00629, EC 3.1.4.4
   H2O + PC-LD pool -> choline + H+ + phosphatidate-LD-PC pool  (cytosol)
   Genes: PLD1 or PLD3 or PLD2 or PLD4 or PLD6
   Evidence: PMID 10425394, 10818442, 1869526 Closed in the default model.

34. MAR00630, EC 3.1.1.4
   H2O + PC-LD pool -> 2-lysolecithin pool + H+ + fatty acid pool  (cytosol)
   Genes: PLA2G10 or PLA2G3 or PLA2G4C or PLA2G4A or PLA2G2D or PLA2G12A or PLA2G5 or PLA2G12B or PLA2G2F or PLA2G4D or PLB1 or PLA2G4F or JMJD7-PLA2G4B or PLA2G1B or PLAAT3 or PLA2G6 or PLA2G2C or PLA2G4E or PLA2G2A or PLA2G2E or PLA2G4B
   Evidence: PMID 11275266, 14744027, 7356635 Closed in the default model.

35. MAR00632, EC 2.3.1.23
   2-lysolecithin pool + acyl-CoA pool -> CoA + PC-LD pool  (cytosol)
   Genes: LPCAT2 or LPCAT3 or LPCAT1 or LPCAT4

36. MAR00634, EC 2.3.1.43
   cholesterol + PC-LD pool -> 2-lysolecithin pool + cholesterol-ester pool  (cytosol)
   Genes: LCAT
   Evidence: PMID 4335615, 4340992, 9829992 Closed in the default model.

37. MAR00633, EC 3.1.1.5
   2-lysolecithin pool + H2O -> H+ + sn-glycerol-3-PC + fatty acid pool  (cytosol)
   Genes: LYPLA2 or PNPLA6 or PLA2G15 or LGALS13 or CLC or PLA2G4A or LYPLA1 or PNPLA7 or PNPLA8 or PLB1 or ASPG or CLCF1

38. MAR00635, EC 3.1.4.2
   H2O + sn-glycerol-3-PC -> choline + H+ + sn-glycerol-3-phosphate  (cytosol)
   Genes: GPCPD1 Closed in the default model.

39. MAR00483, EC 1.1.5.3
   sn-glycerol-3-phosphate [cytosol] + ubiquinone [mitochondria] -> DHAP [cytosol] + ubiquinol [mitochondria]
   Genes: GPD2
   Evidence: PMID 11955283, 2115809, 2923620, 3338458, 340460, 8401296, 8549872, 8579375, 9171333, 9244403, 9559543 Closed in the default model.

40. MAR00478, EC 1.1.1.94
   DHAP + H+ + NADPH -> NADP+ + sn-glycerol-3-phosphate  (cytosol)
   Genes: GPD1
   Evidence: PMID 16460752 Closed in the default model.

41. MAR00482, EC 1.1.5.3
   FAD + sn-glycerol-3-phosphate -> DHAP + FADH2  (cytosol)
   Genes: GPD2 Closed in the default model.

42. MAR00479, EC 1.1.1.8
   DHAP + H+ + NADH -> NAD+ + sn-glycerol-3-phosphate  (cytosol)
   Genes: GPD1L or GPD1
   Evidence: PMID 17045662, 7772607 Closed in the default model.

43. Phosphatidyl-CMP: Glycerophosphate Phosphatidyltransferase (MAR01615), EC 2.7.8.11
   sn-glycerol-3-phosphate + CDP-diacylglycerol-CL pool -> CMP + H+ + PGP-CL pool  (cytosol)
   Genes: PGS1
   Evidence: PMID 10799718 Closed in the default model.

44. Phosphatidylglycerol Phosphate Phosphatase (Homo Sapiens) (MAR01612), EC 3.1.3.27
   H2O + PGP-CL pool -> Pi + PG-CL pool  (cytosol)
   Genes: PTPMT1
   Evidence: PMID 10799718

45. Cardiolipin Synthase (Homo Sapiens) (MAR00129), EC 2.3.1.21
   PG-CL pool + CDP-diacylglycerol-CL pool -> CL pool + CMP + H+  (cytosol)
   Genes: CRLS1
   Evidence: PMID 10799718 Closed in the default model.

46. MAR09805, EC 3.1.4.38
   H2O + sn-glycerol-3-PC -> glycerol + H+ + phosphocholine  (cytosol)
   Genes: ENPP6 Closed in the default model.

47. MAR00450, EC 2.7.1.30
   ATP + glycerol -> ADP + H+ + sn-glycerol-3-phosphate  (cytosol)
   Genes: GK5 or GK2 or GK or GK3
   Evidence: PMID 15845384, 6316940 Closed in the default model.

48. Glycerophosphocholine Phosphodiesterase (MAR09951), EC 3.1.4.2
   H2O + sn-glycerol-3-PC -> choline + H+ + Glycerol 2-Phosphate  (cytosol)
   Genes: GPCPD1
   Evidence: PMID 182119, 3829393 Closed in the default model.

49. MAR07597
   alkyl-glycerone-3-phosphate + 2 H+ + NADPH + fatty acid pool -> 2-acyl-1-alkyl-sn-glycero-3-phosphate + H2O + NADP+  (cytosol) Closed in the default model.

50. MAR00645, EC 3.1.1.5
   1-acyl-PE pool + H2O -> H+ + sn-glycerol-3-PE + fatty acid pool  (cytosol)
   Genes: LYPLA2 or PNPLA6 or PLA2G15 or LGALS13 or CLC or PLA2G4A or LYPLA1 or PNPLA7 or PNPLA8 or PLB1 or ASPG or CLCF1 Closed in the default model.

51. MAR00646, EC 3.1.4.2
   H2O + sn-glycerol-3-PE -> ethanolamine + H+ + sn-glycerol-3-phosphate  (cytosol)
   Genes: GPCPD1 Closed in the default model.

52. MAR00615, EC 2.7.8.1
   1,2-diacylglycerol-LD-PS pool + CDP-ethanolamine -> CMP + H+ + PE-PS-LD pool  (cytosol)
   Genes: CEPT1 or SELENOI
   Evidence: PMID 17132865

53. MAR00616, EC 4.1.1.65
   CO2 + PE-PS-LD pool -> H+ + PS-LD pool  (cytosol)
   Genes: PISD
   Evidence: PMID 15052332, 6859873, 9211308

54. MAR00660, EC 3.1.4.4
   H2O + PS-LD pool -> H+ + phosphatidate-LD-PS pool + serine  (cytosol)
   Genes: PLD1 or PLD3 or PLD2 or PLD4
   Evidence: PMID 11182251 Closed in the default model.

55. MAR00599, EC 3.1.3.4
   H2O + phosphatidate-LD-PS pool -> 1,2-diacylglycerol-LD-PS pool + Pi  (cytosol)
   Genes: PLPP1 or LPIN2 or PLPPR2 or PLPPR4 or PLPPR3 or LPIN3 or LPIN1 or PLPP2 or PLPP5 or PLPP3 or PLPP4
   Evidence: PMID 8403799, 9370313

56. MAR04627, EC 2.1.1.103
   ethanolamine-phosphate + SAM -> H+ + N-methylethanolamine-phosphate + SAH  (cytosol)
   Genes: CYP27A1
   Evidence: PMID 2403362 Closed in the default model.

57. MAR04838, EC 2.1.1.103
   N-methylethanolamine-phosphate + SAM -> 2 H+ + phosphodimethylethanolamine + SAH  (cytosol)
   Genes: CYP27A1
   Evidence: PMID 2403362 Closed in the default model.

58. MAR04839, EC 2.1.1.103
   phosphodimethylethanolamine + SAM -> phosphocholine + SAH  (cytosol)
   Genes: CYP27A1
   Evidence: PMID 2403362 Closed in the default model.

59. MAR00590, EC 2.3.1.51
   1-acylglycerol-3P pool + acyl-CoA pool -> CoA + phosphatidate-LD-PE pool  (cytosol)
   Genes: ABHD5 or AGPAT4 or MBOAT2 or AGPAT5 or AGPAT3 or AGPAT2 or MBOAT1 or LCLAT1 or AGPAT1
   Evidence: PMID 16620771 Closed in the default model.

60. MAR00591, EC 2.3.1.51
   1-acylglycerol-3P pool + acyl-CoA pool -> CoA + phosphatidate-LD-PS pool  (cytosol)
   Genes: ABHD5 or AGPAT4 or MBOAT2 or AGPAT5 or AGPAT3 or AGPAT2 or MBOAT1 or LCLAT1 or AGPAT1
   Evidence: PMID 16620771

61. MAR00592, EC 2.3.1.51
   1-acylglycerol-3P pool + acyl-CoA pool -> CoA + phosphatidate-LD-PI pool  (cytosol)
   Genes: ABHD5 or AGPAT4 or MBOAT2 or AGPAT5 or AGPAT3 or AGPAT2 or MBOAT1 or LCLAT1 or AGPAT1
   Evidence: PMID 16620771

62. MAR00600, EC 3.1.3.4
   H2O + phosphatidate-LD-PI pool -> 1,2-diacylglycerol-LD-PI pool + Pi  (cytosol)
   Genes: PLPP1 or LPIN2 or PLPPR2 or PLPPR4 or PLPPR3 or LPIN3 or LPIN1 or PLPP2 or PLPP5 or PLPP3 or PLPP4
   Evidence: PMID 8403799, 9370313 Closed in the default model.

63. MAR00607, EC 2.7.7.41
   CDP-diacylglycerol-LD-PI pool + PPi <-> CTP + H+ + phosphatidate-LD-PI pool  (cytosol)
   Genes: CDS2 or CDS1
   Evidence: PMID 1330695, 9370329

64. Phosphatidate Cytidylyltransferase (MAR00121), EC 2.7.7.41
   CTP + H+ + phosphatidate-LD-PI pool -> CDP-diacylglycerol-LD-PI pool + PPi  (cytosol)
   Genes: CDS2 or CDS1 Closed in the default model.

65. MAR00610, EC 2.7.8.11
   CDP-diacylglycerol-LD-PI pool + inositol -> CMP + H+ + PI pool  (cytosol)
   Genes: CDIPT
   Evidence: PMID 9370331

66. MAR00593, EC 2.3.1.51
   1-acylglycerol-3P pool + acyl-CoA pool -> CoA + phosphatidate-LD-SM pool  (cytosol)
   Genes: ABHD5 or AGPAT4 or MBOAT2 or AGPAT5 or AGPAT3 or AGPAT2 or MBOAT1 or LCLAT1 or AGPAT1
   Evidence: PMID 16620771

67. MAR00601, EC 3.1.3.4
   H2O + phosphatidate-LD-SM pool -> 1,2-diacylglycerol-LD-SM pool + Pi  (cytosol)
   Genes: PLPP1 or LPIN2 or PLPPR2 or PLPPR4 or PLPPR3 or LPIN3 or LPIN1 or PLPP2 or PLPP5 or PLPP3 or PLPP4
   Evidence: PMID 8403799, 9370313

68. MAR00594, EC 2.3.1.51
   1-acylglycerol-3P-bile-PC pool + acyl-CoA-bile-PC pool -> CoA + phosphatidate-bile-PC pool  (cytosol)
   Genes: ABHD5 or AGPAT4 or MBOAT2 or AGPAT5 or AGPAT3 or AGPAT2 or MBOAT1 or LCLAT1 or AGPAT1
   Evidence: PMID 16620771 Closed in the default model.

69. MAR00602, EC 3.1.3.4
   H2O + phosphatidate-bile-PC pool -> 1,2-diacylglycerol-bile-PC pool + Pi  (cytosol)
   Genes: PLPP1 or LPIN2 or PLPPR2 or PLPPR4 or PLPPR3 or LPIN3 or LPIN1 or PLPP2 or PLPP5 or PLPP3 or PLPP4
   Evidence: PMID 15258914, 17463059 Closed in the default model.

70. MAR00613, EC 2.7.8.11
   CDP-diacylglycerol-LD-PI pool + inositol -> CMP + H+ + PI pool  (endoplasmic reticulum)
   Genes: CDIPT
   Evidence: PMID 9370331

71. MAR07591, EC 1.1.1.2
   NADP+ + 1-acylglycerol-3P pool <-> acylglycerone-phosphate + H+ + NADPH  (cytosol)
   Genes: AKR1A1
   Evidence: PMID 7669785

72. MAR07594, EC 2.5.1.26
   acylglycerone-phosphate + Hydroxy Alkyl Chain -> alkyl-glycerone-3-phosphate + H+ + fatty acid pool  (peroxisome)
   Genes: AGPS

73. MAR07612, EC 3.1.1.47
   2-acetyl-1-alkyl-sn-glycero-3-phosphocholine + H2O -> 1-organyl-2-lyso-sn-glycero-3-phosphocholine + acetate + H+  (extracellular)
   Genes: PLA2G7 Closed in the default model.

74. MAR07755, EC 2.7.1.29
   ATP + glycerone -> ADP + DHAP + H+  (extracellular)
   Genes: TKFC Closed in the default model.

75. MAR08362, EC 2.3.1.6
   acetylcholine + CoA -> acetyl-CoA + choline  (nucleus)
   Genes: CHAT Closed in the default model.

76. MAR08421, EC 3.1.1.7, 3.1.1.8
   acetylcholine + H2O -> acetate + choline + H+  (extracellular)
   Genes: ACHE or BCHE Closed in the default model.

77. MAR08519, EC 3.1.1.47
   2-acetyl-1-alkyl-sn-glycero-3-phosphocholine + H2O -> 1-alkyl-2-lysoglycerol-3-phosphocholine + acetate + H+  (extracellular)
   Genes: PLA2G7 Closed in the default model.

78. MAR08522
   1-radyl-2-acyl-sn-glycero-3-phosphocholine + H2O -> 1-alkyl-2-lysoglycerol-3-phosphocholine + H+ + fatty acid pool  (cytosol) Closed in the default model.

79. MAR08521
   1-alkyl-2-lysoglycerol-3-phosphocholine + acetyl-CoA -> 2-acetyl-1-alkyl-sn-glycero-3-phosphocholine + CoA  (cytosol)
   Genes: LPCAT2 or LPCAT1 or LPCAT4 Closed in the default model.

80. MAR07611, EC 3.1.1.47
   2-acetyl-1-alkyl-sn-glycero-3-phosphocholine + H2O -> 1-organyl-2-lyso-sn-glycero-3-phosphocholine + acetate + H+  (cytosol)
   Genes: PAFAH1B1 or PAFAH1B3 or PAFAH2 or ASPG or PAFAH1B2 Closed in the default model.

81. MAR07613, EC 2.3.1.67
   1-organyl-2-lyso-sn-glycero-3-phosphocholine + acetyl-CoA -> 2-acetyl-1-alkyl-sn-glycero-3-phosphocholine + CoA  (cytosol)
   Genes: LPCAT2 or LPCAT1 Closed in the default model.

82. MAR08518, EC 3.1.1.47
   2-acetyl-1-alkyl-sn-glycero-3-phosphocholine + H2O -> 1-alkyl-2-lysoglycerol-3-phosphocholine + acetate + H+  (cytosol)
   Genes: PAFAH1B1 or PAFAH1B3 or PAFAH2 or ASPG or PAFAH1B2 Closed in the default model.

83. RE3378C (MAR03824), EC 1.14.14.1
   1-alkyl-2-lysoglycerol-3-phosphocholine + H2O -> choline + H+ + 1-Alkyl-Sn-Glycerol 3-Phosphate  (cytosol) Closed in the default model.

84. RE3039C (MAR03382)
   acetyl-CoA + 1-Alkyl-Sn-Glycerol 3-Phosphate <-> CoA + 1-Alkyl-2-Acetyl-Sn-Glycerol 3-Phosphate  (cytosol)

85. Alkylacetylglycerophosphatase (MAR03383), EC 3.1.3.59
   H2O + 1-Alkyl-2-Acetyl-Sn-Glycerol 3-Phosphate <-> 1-alkyl-2-acetyl-sn-glycerol + Pi  (cytosol)
   Evidence: PMID 8786821

86. MAR08523, EC 3.1.4.4
   H2O + PC-LD pool -> choline + H+ + phosphatidate-LD-PC pool  (Golgi apparatus)
   Genes: PLD1 or PLD3 or PLD2 or PLD4 Closed in the default model.

87. Phosphatidate Cytidylyltransferase (MAR00122), EC 2.7.7.41
   CTP + H+ + phosphatidate-LD-PI pool -> PPi + CDP-diacylglycerol-LD-PI pool  (mitochondria)
   Genes: CDS2 or CDS1 Closed in the default model.

88. Diacylglycerol Phosphate Kinase (Homo Sapiens) (MAR00141), EC 2.7.1.107
   1,2-diacylglycerol-LD-TAG pool + ATP -> ADP + H+ + phosphatidate-LD-TAG pool  (nucleus)
   Genes: DGKZ or DGKI Closed in the default model.

89. Phosphatidylethanolamine N-Methyltransferase (MAR01606), EC 2.1.1.17
   PE-LD pool + 3 SAM -> 3 H+ + PC-LD pool + 3 SAH  (endoplasmic reticulum)
   Genes: PEMT
   Evidence: PMID 9989271 Closed in the default model.

90. MAR08525, EC 3.1.4.4
   H2O + PC-LD pool -> choline + H+ + phosphatidate-LD-PC pool  (endoplasmic reticulum)
   Genes: PLD1 or PLD3 or PLD2 or PLD4 Closed in the default model.

91. Phosphatidylserine Decarboxylase (MAR01658), EC 4.1.1.65
   H+ + PS-LD pool -> CO2 + PE-LD pool  (mitochondria)
   Genes: PISD
   Evidence: PMID 15052331, 9370338 Closed in the default model.

92. Phosphatidylethanolamine N-Methyltransferase (MAR01603), EC 2.1.1.17
   PE-LD pool + 3 SAM -> 3 H+ + 3 SAH + PC-LD pool  (mitochondria)
   Genes: PEMT
   Evidence: PMID 9989271 Closed in the default model.

93. Choline Phosphatase (MAR01586), EC 3.1.4.4
   H2O + PC-LD pool -> choline + H+ + phosphatidate-LD-PC pool  (mitochondria)
   Genes: PLD1
   Evidence: PMID 11481335, 8530346 Closed in the default model.

94. Alcohol Dehydrogenase (NADP+) (MAR03354), EC 1.1.1.2
   alkyl-glycerone-3-phosphate + H+ + NADPH -> NADP+ + 1-Alkyl-Sn-Glycerol 3-Phosphate  (cytosol)
   Genes: AKR1A1
   Evidence: PMID 3615425